One subsystem of MegaModel for ASV00002 from 166 GCFs (ModelSEED/ProjectNotebooks), a genome-scale metabolic model of an organism or community that the file does not name: 3 reactions and 5 genes.
The model file names no subsystems; reactions are grouped by the subsystem or pathway that their identifiers have in BiGG, VMH, KEGG or MetaCyc, so a group may be only a fragment of its pathway.

1. Methylglyoxal Synthase, EC 4.2.3.3
   Dihydroxyacetone phosphate => methylglyoxal + hydrogenphosphate  (cytosol)
   Genes: WP_002310148.1 or EFSG_RS15195
   Rhea 17940; KEGG R01016; MetaNetX MNXR101551

2. Lactoylglutathione Lyase, EC 4.4.1.5
   methylglyoxal + Reduced glutathione => (R)-S-lactoylglutathionate(1-)  (cytosol)
   Genes: EFSG_RS07490 or WP_002308538.1
   Rhea 19072; KEGG R02530; MetaNetX MNXR100355

3. Hydroxyacylglutathione Hydrolase, EC 3.1.2.6
   (R)-S-lactoylglutathionate(1-) + Water => Reduced glutathione + proton + D-lactate  (cytosol)
   Genes: EFSG_RS11445
   Rhea 25248; KEGG R01736; MetaNetX MNXR100353

Subsystem: Methylglyoxal Metabolism